# Cardiolipin Biosynthesis CL(i-13:0/i-16:0/i-21:0/i-12:0) (SMP0058460, PW059385)

Organism: Homo sapiens
Category: Disease

## Summary
Cardiolipin (CL) is an important component of the inner mitochondrial membrane where it constitutes about 20% of the total lipid composition. It is essential for the optimal function of numerous enzymes that are involved in mitochondrial energy metabolism. (Wikipedia) Cardiolipin biosynthesis occurs mainly in the mitochondria, but there also exists an alternative synthesis route for CDP-diacylglycerol that takes place in the endoplasmic reticulum. This second route may supplement this pathway. All membrane-localized enzymes are coloured dark green in the image. First, dihydroxyacetone phosphate (or glycerone phosphate) from glycolysis is used by the cytosolic enzyme glycerol-3-phosphate dehydrogenase [NAD(+)] to synthesize sn-glycerol 3-phosphate. Second, the mitochondrial outer membrane enzyme glycerol-3-phosphate acyltransferase esterifies an acyl-group to the sn-1 position of sn-glycerol 3-phosphate to form 1-acyl-sn-glycerol 3-phosphate (lysophosphatidic acid or LPA). Third, the enzyme 1-acyl-sn-glycerol-3-phosphate acyltransferase converts LPA into phosphatidic acid (PA or 1,2-diacyl-sn-glycerol 3-phosphate) by esterifying an acyl-group to the sn-2 position of the glycerol backbone. PA is then transferred to the inner mitochondrial membrane to continue cardiolipin synthesis. Fourth, magnesium-dependent phosphatidate cytidylyltransferase catalyzes the conversion of PA into CDP-diacylglycerol. Fifth, CDP-diacylglycerol--glycerol-3-phosphate 3-phosphatidyltransferase synthesizes phosphatidylglycerophosphate (PGP). Sixth, phosphatidylglycerophosphatase and protein-tyrosine phosphatase dephosphorylates PGP to form phosphatidylglycerol (PG). Last, cardiolipin synthase catalyzes the synthesis of cardiolipin by transferring a phosphatidyl group from a second CDP-diacylglycerol to PG. It requires a divalent metal cation cofactor. Newly synthesized cardiolipins undergo remodeling, a process carried out by the enzyme tafazzin. A mutated tafazzin gene disrupts this post-synthetic remodeling and causes Barth syndrome (BTHS), an X-linked human disease (PMID: 16973164). BTHS patients seem to lack acyl specificity and consequently, many potential cardiolipin species can exist (PMID: 16226238).

## Steps
1. NADH + Dihydroxyacetone phosphate + Hydrogen Ion => NAD + Glycerol 3-phosphate; enzyme: Glycerol-3-phosphate dehydrogenase [NAD(+)], cytoplasmic (GPD1)
2. Isotridecanoyl-CoA + Glycerol 3-phosphate => Coenzyme A + LPA(i-13:0/0:0); enzyme: Glycerol-3-phosphate acyltransferase 1, mitochondrial (GPAM)
3. LPA(i-13:0/0:0) + Isohexadecanoyl-CoA => Coenzyme A + PA(i-13:0/i-16:0); enzyme: 1-acyl-sn-glycerol-3-phosphate acyltransferase epsilon (AGPAT5)
4. PA(i-13:0/i-16:0) + Cytidine triphosphate => CDP-DG(i-13:0/i-16:0) + Pyrophosphate; enzyme: Phosphatidate cytidylyltransferase 2 (CDS2); EC 2.7.7.41
5. CDP-DG(i-13:0/i-16:0) + Glycerol 3-phosphate => Cytidine monophosphate + PGP(i-13:0/i-16:0); enzyme: CDP-diacylglycerol--glycerol-3-phosphate 3-phosphatidyltransferase, mitochondrial (PGS1); EC 2.7.8.5
6. Water + PGP(i-13:0/i-16:0) => PG(i-13:0/i-16:0) + Phosphate; enzyme: Phosphatidylglycerophosphatase and protein-tyrosine phosphatase 1 (PTPMT1)
7. PG(i-13:0/i-16:0) + CDP-DG(i-21:0/i-12:0) => Cytidine monophosphate + CL(i-13:0/i-16:0/i-21:0/i-12:0); enzyme: Cardiolipin synthase (CRLS1)

## Linked pathways
Glycolysis via Dihydroxyacetone phosphate

## Proteins
Phosphatidate cytidylyltransferase 2 (CDS2, O95674); Cardiolipin synthase (CRLS1, Q9UJA2); CDP-diacylglycerol--glycerol-3-phosphate 3-phosphatidyltransferase, mitochondrial (PGS1, Q32NB8); Glycerol-3-phosphate acyltransferase 1, mitochondrial (GPAM, Q9HCL2); Glycerol-3-phosphate dehydrogenase [NAD(+)], cytoplasmic (GPD1, P21695); Phosphatidylglycerophosphatase and protein-tyrosine phosphatase 1 (PTPMT1, Q8WUK0); 1-acyl-sn-glycerol-3-phosphate acyltransferase epsilon (AGPAT5, Q9NUQ2)

## Metabolites
CDP-DG(i-13:0/i-16:0); CDP-DG(i-21:0/i-12:0); CL(i-13:0/i-16:0/i-21:0/i-12:0); Coenzyme A; Cytidine monophosphate; Cytidine triphosphate; Dihydroxyacetone phosphate; Glycerol 3-phosphate; Hydrogen Ion; Isohexadecanoyl-CoA; Isotridecanoyl-CoA; LPA(i-13:0/0:0); NAD; NADH; PA(i-13:0/i-16:0); PG(i-13:0/i-16:0); PGP(i-13:0/i-16:0); Phosphate; Pyrophosphate; Water

## References
PMID 16678169, PMID 21173190, PMID 22409430, PMID 18238778, PMID 16460752, PMID 24549054, PMID 7772607, PMID 14702039, PMID 17974005